Fatty acid activation in an organism or community that the file does not name
Subsystem of SRR9205961.asm1 (Gibbons-Lab/2021_microbiome_course_data), a genome-scale metabolic model of an organism or community that the file does not name. It holds 5 reactions and 5 genes.
The model file names no subsystems; reactions are grouped by the subsystem or pathway that their identifiers have in BiGG, VMH, KEGG or MetaCyc, so a group may be only a fragment of its pathway.

1. Fatty acid  CoA ligase  hexadecanoate, EC 6.2.1.3
   ATP + Coenzyme A + Hexadecanoate (n-C16:0) => AMP + Palmitoyl-CoA (n-C16:0CoA) + Diphosphate  (cytosol)
   Genes: k141_10_32 or k141_1_173 or k141_55_73 or k141_62_121 or k141_65_59

2. Fatty acid  CoA ligase  hexadecenoate
   ATP + Coenzyme A + Hexadecenoate (n-C16:1) => AMP + Hexadecenoyl-CoA (n-C16:1CoA) + Diphosphate  (cytosol)
   Genes: k141_10_32 or k141_1_173 or k141_55_73 or k141_62_121 or k141_65_59

3. Fatty acid  CoA ligase  octadecanoate, EC 6.2.1.3
   ATP + Coenzyme A + Octadecanoate (n-C18:0) => AMP + Diphosphate + Stearoyl-CoA (n-C18:0CoA)  (cytosol)
   Genes: k141_10_32 or k141_55_73 or k141_62_121 or k141_65_59

4. Fatty acid  CoA ligase  octadecenoate
   ATP + Coenzyme A + Octadecenoate (n-C18:1) => AMP + Octadecenoyl-CoA (n-C18:1CoA) + Diphosphate  (cytosol)
   Genes: k141_10_32 or k141_1_173 or k141_55_73 or k141_62_121 or k141_65_59

5. Fatty-acid--CoA ligase (octanoate), EC 6.2.1.3
   ATP + Coenzyme A + Octanoate (n-C8:0) => AMP + Octanoyl-CoA (n-C8:0CoA) + Diphosphate  (cytosol)
   Genes: k141_55_73 or k141_62_121 or k141_65_59

Genes: k141_10_32, k141_1_173, k141_55_73, k141_62_121, k141_65_59